One subsystem of AGORA2 Salmonella enterica subsp enterica serovar Dublin str CT 02021853, a genome-scale metabolic model of Salmonella enterica subsp enterica serovar Dublin str CT 02021853, version 2.01: 22 reactions and 21 genes.

1. S-Adenosyl-L-methionine:zymosterol C-methyltransferase
   S-Adenosyl-L-methionine + zymosterol <=> S-Adenosyl-L-homocysteine + Fecosterol + H+  (cytosol)
   Genes: SED_RS16170 or WP_000816247.1

2. S-Adenosyl-L-methionine: Cycloartenol Methyltransferase
   S-Adenosyl-L-methionine + Cycloartenol <=> 24-Methylenecycloartanol + S-Adenosyl-L-homocysteine + H+  (cytosol)
   Genes: SED_RS16170 or WP_000816247.1

3. S-Adenosyl-L-methionine:cytochrome-c-L-lysine N6-methyltransferase
   Protein N6,N6-dimethyl-L-lysine + S-Adenosyl-L-methionine <=> Protein N6,N6,N6-trimethyl-L-lysine + S-Adenosyl-L-homocysteine  (cytosol)
   Genes: SED_RS12865

4. S-Adenosyl-L-methionine:calmodulin-L-lysine N6-methyltransferase
   S-Adenosyl-L-methionine + Calmodulin L-lysine <=> S-Adenosyl-L-homocysteine + Calmodulin N6-methyl-L-lysine + H+  (cytosol)
   Genes: SED_RS12865

5. S-adenosyl-L-methionine:16-methoxy-2,3-dihydro-3-hydroxytabersonine N-methyltransferase
   16-Methoxy-2,3-dihydro-3-hydroxytabersonine + S-Adenosyl-L-methionine <=> S-Adenosyl-L-homocysteine + Deacetoxyvindoline + H+  (cytosol)
   Genes: WP_000805487.1 or SED_RS01365

6. S-Adenosyl-L-methionine:5,7,4-trihydroxyflavone 4-O-methyltransferase
   S-Adenosyl-L-methionine + Apigenin <=> Acacetin + S-Adenosyl-L-homocysteine + H+  (cytosol)
   Genes: SED_RS09540 or WP_000098879.1

7. hydroxycinnamoyl-CoA:anthocyanidin 3,5-diglucoside 5-O-glucoside-6-O-hydroxycinnamoyltransferase
   Caffeoyl-CoA + Pelargonidin 3,5-di-beta-D-glucoside <=> CoA + H+ + Pelargonidin 3-glucoside 5-caffeoylglucoside  (cytosol)
   Genes: SED_RS20470

8. hydroxycinnamoyl-CoA:anthocyanidin 3,5-diglucoside 5-O-glucoside-6-O-hydroxycinnamoyltransferase
   Caffeoyl-CoA + Delphinidin 3,5-diglucoside <=> CoA + Delphinidin 3-glucoside 5-caffoyl-glucoside + H+  (cytosol)
   Genes: SED_RS20470

9. hydroxycinnamoyl-CoA:anthocyanidin 3,5-diglucoside 5-O-glucoside-6-O-hydroxycinnamoyltransferase
   4-coumaroyl-CoA(4-) + Pelargonidin 3,5-di-beta-D-glucoside <=> Pelargonidin 3-O-beta-D-glucoside 5-O-(6-coumaroyl-beta-D-glucoside) + CoA  (cytosol)
   Genes: SED_RS20470

10. hydroxycinnamoyl-CoA:anthocyanidin 3,5-diglucoside 5-O-glucoside-6-O-hydroxycinnamoyltransferase
   4-coumaroyl-CoA(4-) + Delphinidin 3,5-diglucoside <=> Delphinidin 3-O-beta-D-glucoside 5-O-(6-coumaroyl-beta-D-glucoside) + CoA  (cytosol)
   Genes: SED_RS20470

11. hydroxycinnamoyl-CoA:anthocyanidin 3,5-diglucoside 5-O-glucoside-6-O-hydroxycinnamoyltransferase
   Caffeoyl-CoA + Cyanin <=> Cyanidin 3-glucoside 5-caffeoylglucoside + CoA + H+  (cytosol)
   Genes: SED_RS20470

12. hydroxycinnamoyl-CoA:anthocyanidin 3,5-diglucoside 5-O-glucoside-6-O-hydroxycinnamoyltransferase
   4-coumaroyl-CoA(4-) + Cyanin <=> Cyanidin 3-O-beta-D-glucoside 5-O-(6-coumaroyl-beta-D-glucoside) + CoA  (cytosol)
   Genes: SED_RS20470

13. Kievitone-hydrate hydro-lyase
   Kievitone hydrate <=> H2O + Kievitone  (cytosol)
   Genes: SED_RS08110

14. 4-Methylumbelliferyl-acetate acylhydrolase
   4-Methylumbelliferyl acetate + H2O <=> Acetate + H+ + Hymecromone  (cytosol)
   Genes: WP_000801777.1 or SED_RS02935

15. Malonyl-CoA:anthranilate N-malonyltransferase
   anthranilate + Malonyl-CoA <=> CoA + N-Malonylanthranilate  (cytosol)
   Genes: WP_001186673.1 or SED_RS01525

16. (R)-mandelate:NAD+ 2-oxidoreductase
   NAD+ + (R)-Mandelate <=> Benzoylformate + H+ + NADH  (cytosol)
   Genes: SED_RS18860 or WP_000799940.1 or WP_001289141.1

17. RCH2NH2:oxygen oxidoreductase(deaminating)(flavin-containing)
   H2O + H+ + O2 + RCH2NH2 => Aldehyde + Hydrogen peroxide + Ammonium  (cytosol)
   Genes: WP_001094307.1

18. quercetin:oxygen 2,3-oxidoreductase (decyclizing)
   O2 + Quercetin <=> 2-Protocatechoylphloroglucinolcarboxylate + carbon monoxide  (cytosol)
   Genes: WP_000809969.1 or WP_000639789.1

19. (R)-(+)-Citronellal:NAD+ Oxidoreductase
   H2O + NAD+ + (R)-(+)-Citronellal <=> Citronellate + 2 H+ + NADH  (cytosol)
   Genes: SED_RS18860 or WP_001289141.1 or WP_000799940.1

20. (S)-(-)-Citronellal:NAD+ Oxidoreductase
   H2O + NAD+ + (S)-3,7-Dimethyloct-6-enal <=> Citronellate + 2 H+ + NADH  (cytosol)
   Genes: WP_000799940.1 or WP_001289141.1 or SED_RS18860

21. violaxanthin-neoxanthin isomerase (epoxide-opening)
   Violaxanthin <=> Neoxanthin  (cytosol)
   Genes: SED_RS04530 or SED_RS23955

22. violaxanthin-neoxanthin isomerase (epoxide-opening)
   9-cis-Neoxanthin <=> 9-cis-Violaxanthin  (cytosol)
   Genes: SED_RS04530 or SED_RS23955

Genes: SED_RS16170, WP_000816247.1, SED_RS12865, SED_RS20470, SED_RS08110, WP_000801777.1, SED_RS02935, WP_001186673.1, SED_RS01525, WP_000805487.1, SED_RS01365, SED_RS18860, WP_000799940.1, WP_001289141.1, WP_001094307.1, WP_000809969.1, WP_000639789.1, SED_RS09540, WP_000098879.1, SED_RS04530, SED_RS23955

Subsystem: Flavonoid, isoflavonoid, and polyphenol metabolism